One subsystem of 2676752.3 (emmamglass/bacterialvaginosis_interactions), a genome-scale metabolic model of Bifidobacteriaceae bacterium NR044: 5 reactions and 7 genes.
The model file names no subsystems; reactions are grouped by the subsystem or pathway that their identifiers have in BiGG, VMH, KEGG or MetaCyc, so a group may be only a fragment of its pathway.
Gene identifiers with a prefix, such as gva:HMPREF0424_0678, appear to be sequence matches in KEGG and can belong to other species.

1. Sn-Glycerol-3-Phosphate Phosphohydrolase, EC 3.1.3.21
   Glycerol-3-phosphate + H2O → Glycerol + Phosphate  (cytosol)
   Genes: gva:HMPREF0424_0678 or gom:D7316_01316

2. Phosphatidylglycerol:Membrane-Derived-Oligosaccharide-D-Glucose Glycerophosphotransferase, EC 2.7.8.20
   Diglucosyl-diacylglycerol + Phosphatidylglycerol ⇌ Glycerophosphoglycoglycerolipid + 1,2-Diacyl-sn-glycerol  (cytosol)
   Genes: ctc:CTC_01943

3. ATP:1,2-diacylglycerol 3-phosphotransferase, EC 2.7.1.107
   1,2-Diacyl-sn-glycerol + ATP ⇌ 1,2-diacyl-sn-glycerol 3-phosphate + ADP + H+  (cytosol)
   Genes: apr:Apre_0330 or bado:BBMN23_0398

4. UDPglucose:1,2-diacylglycerol 3-D-glucosyltransferase, EC 2.4.1.157, 2.4.1.336
   UDP-glucose + 1,2-Diacyl-sn-glycerol ⇌ Glcbeta1->3acyl2Gro + UDP  (cytosol)
   Genes: gva:HMPREF0424_1138

5. Acyl-Coa:1,2-Diacyl-Sn-Glycerol O-Acyltransferase, EC 2.3.1.20
   Triglyceride + CoA ⇌ Acyl-CoA + 1,2-Diacyl-sn-glycerol  (cytosol)
   Genes: ccn:H924_12100

Genes: apr:Apre_0330, bado:BBMN23_0398, gva:HMPREF0424_0678, gom:D7316_01316, gva:HMPREF0424_1138, ctc:CTC_01943, ccn:H924_12100

Subsystem: Glycerolipid metabolism